1,4-dimethylbenzene degradation to 4-methylbenzoate in an organism or community that the file does not name
Subsystem of C_scindens_ATCC35704 (cumbof/muODE), a genome-scale metabolic model of an organism or community that the file does not name. It holds 9 reactions and 2 genes.

reaction | equation | compartment | EC | gene rule | PMID
rxn00957_c0: 4-hydroxybenzaldehyde:NAD+ oxidoreductase | H2O + NAD + p-Hydroxybenzaldehyde ⇌ 2 H+ + NADH + 4-Hydroxybenzoate | cytosol | 1.2.1.28 | CP036170_1_2215 | -
rxn01032_c0: Benzaldehyde:NAD+ oxidoreductase | H2O + NAD + Benzaldehyde ⇌ 2 H+ + NADH + Benzoate | cytosol | 1.2.1.29 | CP036170_1_2215 | -
rxn01902_c0: Phenylethylalcohol:NAD+ oxidoreductase | NAD + 2-phenylethanol ⇌ H+ + NADH + alpha-Tolualdehyde | cytosol | 1.1.1.1 | CP036170_1_482 | -
rxn02996_c0: 4-Hydroxyphenylethanol:NAD+ oxidoreductase | NAD + Tyrosol ⇌ H+ + NADH + 4-Hydroxyphenylacetaldehyde | cytosol | 1.1.1.1 | CP036170_1_482 | -
rxn03601_c0: p-Methylbenzaldehyde:NADP+ oxidoreductase | H2O + NADP + p-Tolualdehyde ⇌ 2 H+ + NADPH + Toluate | cytosol | 1.2.1.28 | CP036170_1_2215 | -
rxn12782_c0: Benzaldehyde dehydrogenase | H2O + NAD + p-Tolualdehyde ⇌ 2 H+ + NADH + Toluate | cytosol | 1.2.1.28 | CP036170_1_2215 | -
rxn03934_c0: rxn03934 | H2O + NADP + o-Tolualdehyde ⇌ 2 H+ + NADPH + o-Toluate | cytosol | 1.2.1.28 | CP036170_1_2215 | -
rxn03935_c0: rxn03935 | H2O + NADP + m-Tolualdehyde ⇌ 2 H+ + NADPH + m-toluate | cytosol | 1.2.1.28 | CP036170_1_2215 | -
rxn07482_c0: 3-hydroxybenzaldehyde:NAD+ oxidoreductase | H2O + NAD + 3-Hydroxybenzaldehyde ⇌ 2 H+ + NADH + 3-Hydroxybenzoate | cytosol | 1.2.1.28 | CP036170_1_2215 | -

Genes: CP036170_1_2215, CP036170_1_482